Reactions with no subsystem in an organism or community that the file does not name (part 2 of 4)
Subsystem of Model Exported from COBRA Toolbox (emilpaulitz/PCM), a genome-scale metabolic model of an organism or community that the file does not name. It holds 672 reactions and 116 genes.

reaction | equation | compartment | EC | gene rule | PMID
MANNPGUANYLTRANGDP RXN c | GDP-MANNOSE + 0.7 Pi + 0.3 aPi => 0.5 GDP + 0.8 H+ + MANNOSE-1P + 0.5 aGDP | light_Cytoplasm | - | - | -
RXN0-5184:Phosphorylase | Heteroglycans + 0.7 Pi + 0.3 aPi <=> GLC-1-P + 0.3 H+ | light_Cytoplasm | 2.4.1.1 | COBRAProtein70 or COBRAProtein68 or COBRAProtein67 or COBRAProtein69 | -
3PGA Pi pc | 3-Phosphoglycerate [light_Plastid] + 0.7 Pi [light_Cytoplasm] + 0.3 aPi [light_Cytoplasm] <=> 0.3 H+ [light_Cytoplasm] + 3-Phosphoglycerate [light_Cytoplasm] + Pi [light_Plastid] | several | - | - | -
DHAP 3PGA pc | 3-Phosphoglycerate [light_Cytoplasm] + DIHYDROXY-ACETONE-PHOSPHATE [light_Plastid] <=> DIHYDROXY-ACETONE-PHOSPHATE [light_Cytoplasm] + 3-Phosphoglycerate [light_Plastid] | several | - | - | -
DHAP Pi pc | DIHYDROXY-ACETONE-PHOSPHATE [light_Plastid] + 0.7 Pi [light_Cytoplasm] + 0.3 aPi [light_Cytoplasm] <=> 0.3 H+ [light_Cytoplasm] + DIHYDROXY-ACETONE-PHOSPHATE [light_Cytoplasm] + Pi [light_Plastid] | several | - | - | -
GAP 3PGA pc | 3-Phosphoglycerate [light_Cytoplasm] + Glyceraldehyde3-phosphate [light_Plastid] <=> 3-Phosphoglycerate [light_Plastid] + Glyceraldehyde3-phosphate [light_Cytoplasm] | several | - | - | -
GAP Pi pc | Glyceraldehyde3-phosphate [light_Plastid] + 0.7 Pi [light_Cytoplasm] + 0.3 aPi [light_Cytoplasm] <=> 0.3 H+ [light_Cytoplasm] + Glyceraldehyde3-phosphate [light_Cytoplasm] + Pi [light_Plastid] | several | - | - | -
RXN 10786 c | 0.7 Pi + GDP-D-GLUCOSE + 0.3 aPi => GLC-1-P + 0.5 GDP + 0.8 H+ + 0.5 aGDP | light_Cytoplasm | - | - | -
G6P Pi pc | GLC-6-P [light_Plastid] + 0.7 Pi [light_Cytoplasm] + 0.3 aPi [light_Cytoplasm] <=> 0.3 H+ [light_Cytoplasm] + GLC-6-P [light_Cytoplasm] + Pi [light_Plastid] | several | - | - | -
X5P Pi pc | XYLULOSE-5-PHOSPHATE [light_Plastid] + 0.7 Pi [light_Cytoplasm] + 0.3 aPi [light_Cytoplasm] <=> 0.3 H+ [light_Cytoplasm] + Pi [light_Plastid] + XYLULOSE-5-PHOSPHATE [light_Cytoplasm] | several | - | - | -
Pi_xc | 0.3 H+ [light_Cytoplasm] + 0.7 Pi [light_Peroxisome] + 0.3 aPi [light_Peroxisome] <=> 0.7 Pi [light_Cytoplasm] + 0.3 aPi [light_Cytoplasm] + 0.3 H+ [light_Peroxisome] | several | - | - | -
ATP ADP Pi pc | 0.1 aATP [light_Plastid] + 0.9 ATP [light_Plastid] + 0.1 H+ [light_Plastid] + 0.5 aADP [light_Cytoplasm] + 0.5 ADP [light_Cytoplasm] + 0.7 Pi [light_Cytoplasm] + 0.3 aPi [light_Cytoplasm] <=> 0.8 ADP [light_Plastid] + 0.45 H+ [light_Cytoplasm] + 0.65 ATP [light_Cytoplasm] + Pi [light_Plastid] + 0.35 aATP [light_Cytoplasm] + 0.2 aADP [light_Plastid] | several | - | - | -
ADP_pc | 0.8 ADP [light_Plastid] + 0.5 H+ [light_Cytoplasm] + 0.2 aADP [light_Plastid] <=> 0.2 H+ [light_Plastid] + 0.5 aADP [light_Cytoplasm] + 0.5 ADP [light_Cytoplasm] | several | - | - | -
ATP ADP mc | 0.1 aATP [light_Mitochondrion] + 0.1 H+ [light_Mitochondrion] + 0.9 ATP [light_Mitochondrion] + 0.5 aADP [light_Cytoplasm] + 0.5 ADP [light_Cytoplasm] <=> 0.8 ADP [light_Mitochondrion] + 0.15 H+ [light_Cytoplasm] + 0.65 ATP [light_Cytoplasm] + 0.35 aATP [light_Cytoplasm] + 0.2 aADP [light_Mitochondrion] | several | - | - | -
Mitochondrial ATP Synthase m | 2.4 ADP [light_Mitochondrion] + 10 H+ [light_Mitochondrial intermembrane space] + 3 Pi [light_Mitochondrion] + 0.6 aADP [light_Mitochondrion] => 0.3 aATP [light_Mitochondrion] + 7.3 H+ [light_Mitochondrion] + 2.7 ATP [light_Mitochondrion] + 3 H2O [light_Mitochondrion] | several | - | - | -
ATP AMP mc | 0.1 aATP [light_Mitochondrion] + 0.35 H+ [light_Cytoplasm] + 0.9 ATP [light_Mitochondrion] + AMP [light_Cytoplasm] <=> 0.1 H+ [light_Mitochondrion] + 0.65 ATP [light_Cytoplasm] + AMP [light_Mitochondrion] + 0.35 aATP [light_Cytoplasm] | several | - | - | -
ATP_pc | 0.1 aATP [light_Plastid] + 0.35 H+ [light_Cytoplasm] + 0.9 ATP [light_Plastid] <=> 0.1 H+ [light_Plastid] + 0.65 ATP [light_Cytoplasm] + 0.35 aATP [light_Cytoplasm] | several | - | - | -
Protein Translocation c | 0.93925 ATP + 1.445 H2O + 0.50575 aATP => 0.79475 H+ + 0.7225 aADP + 0.7225 ADP + 1.0115 Pi + Protein tranlocation cost + 0.4335 aPi | light_Cytoplasm | - | - | -
pLEU_biomass | H2O [light_Cytoplasm] + Charged LEU tRNAs [light_Cytoplasm] + Protein polymerisation cost [light_Cytoplasm] + Protein tranlocation cost [light_Cytoplasm] + Protein processing cost [light_Cytoplasm] => pLEU [light_Biomass] + 2 H+ [light_Cytoplasm] + LEU_tRNAs [light_Cytoplasm] | several | - | - | -
Biomass_tx | 0.359404 pLEU + 0.248709 pARG + 0.312042 pVAL + 0.45611 pALA + 0.244231 pASP + 1.8 K + 0.0787758 pHIS + 0.108684 pMET + 0.206566 pTHR + 0.88 Ca + 0.165404 pTYR + 0.237379 pPHE + 0.58 Mg + 0.364526 pSER + 0.256442 pLYS + 0.206566 pGLY + 0.29439 pGLN + 0.29439 pGLU + 0.164931 pILE + 0.244231 pASN => | light_Biomass | - | - | -
pHIS_biomass | Charged HIS tRNAs [light_Cytoplasm] + H2O [light_Cytoplasm] + Protein polymerisation cost [light_Cytoplasm] + Protein tranlocation cost [light_Cytoplasm] + Protein processing cost [light_Cytoplasm] => 2 H+ [light_Cytoplasm] + pHIS [light_Biomass] + HIS_tRNAs [light_Cytoplasm] | several | - | - | -
pGLY_biomass | Charged GLY tRNAs [light_Cytoplasm] + H2O [light_Cytoplasm] + Protein polymerisation cost [light_Cytoplasm] + Protein tranlocation cost [light_Cytoplasm] + Protein processing cost [light_Cytoplasm] => 2 H+ [light_Cytoplasm] + GLY_tRNAs [light_Cytoplasm] + pGLY [light_Biomass] | several | - | - | -
pTHR_biomass | H2O [light_Cytoplasm] + Protein polymerisation cost [light_Cytoplasm] + Charged THR tRNAs [light_Cytoplasm] + Protein tranlocation cost [light_Cytoplasm] + Protein processing cost [light_Cytoplasm] => 2 H+ [light_Cytoplasm] + pTHR [light_Biomass] + THR_tRNAs [light_Cytoplasm] | several | - | - | -
pALA_biomass | H2O [light_Cytoplasm] + Protein polymerisation cost [light_Cytoplasm] + Charged ALA tRNAs [light_Cytoplasm] + Protein tranlocation cost [light_Cytoplasm] + Protein processing cost [light_Cytoplasm] => 2 H+ [light_Cytoplasm] + pALA [light_Biomass] + ALA_tRNAs [light_Cytoplasm] | several | - | - | -
pARG_biomass | H2O [light_Cytoplasm] + Charged ARG tRNAs [light_Cytoplasm] + Protein polymerisation cost [light_Cytoplasm] + Protein tranlocation cost [light_Cytoplasm] + Protein processing cost [light_Cytoplasm] => pARG [light_Biomass] + 2 H+ [light_Cytoplasm] + ARG_tRNAs [light_Cytoplasm] | several | - | - | -
pMET_biomass | Charged MET tRNAs [light_Cytoplasm] + H2O [light_Cytoplasm] + Protein polymerisation cost [light_Cytoplasm] + Protein tranlocation cost [light_Cytoplasm] + Protein processing cost [light_Cytoplasm] => 2 H+ [light_Cytoplasm] + pMET [light_Biomass] + MET_tRNAs [light_Cytoplasm] | several | - | - | -
pTYR_biomass | H2O [light_Cytoplasm] + Protein polymerisation cost [light_Cytoplasm] + Charged TYR tRNAs [light_Cytoplasm] + Protein tranlocation cost [light_Cytoplasm] + Protein processing cost [light_Cytoplasm] => 2 H+ [light_Cytoplasm] + pTYR [light_Biomass] + TYR_tRNAs [light_Cytoplasm] | several | - | - | -
pASP_biomass | H2O [light_Cytoplasm] + Protein polymerisation cost [light_Cytoplasm] + Charged ASP tRNAs [light_Cytoplasm] + Protein tranlocation cost [light_Cytoplasm] + Protein processing cost [light_Cytoplasm] => 2 H+ [light_Cytoplasm] + pASP [light_Biomass] + ASP_tRNAs [light_Cytoplasm] | several | - | - | -
pLYS_biomass | H2O [light_Cytoplasm] + Protein polymerisation cost [light_Cytoplasm] + Charged LYS tRNAs [light_Cytoplasm] + Protein tranlocation cost [light_Cytoplasm] + Protein processing cost [light_Cytoplasm] => 2 H+ [light_Cytoplasm] + LYS_tRNAs [light_Cytoplasm] + pLYS [light_Biomass] | several | - | - | -
pILE_biomass | H2O [light_Cytoplasm] + Protein polymerisation cost [light_Cytoplasm] + Charged ILE tRNAs [light_Cytoplasm] + Protein tranlocation cost [light_Cytoplasm] + Protein processing cost [light_Cytoplasm] => 2 H+ [light_Cytoplasm] + pILE [light_Biomass] + ILE_tRNAs [light_Cytoplasm] | several | - | - | -
pGLN_biomass | H2O [light_Cytoplasm] + Protein polymerisation cost [light_Cytoplasm] + Charged GLN tRNAs [light_Cytoplasm] + Protein tranlocation cost [light_Cytoplasm] + Protein processing cost [light_Cytoplasm] => 2 H+ [light_Cytoplasm] + GLN_tRNAs [light_Cytoplasm] + pGLN [light_Biomass] | several | - | - | -
pASN_biomass | H2O [light_Cytoplasm] + Protein polymerisation cost [light_Cytoplasm] + Charged ASN tRNAs [light_Cytoplasm] + Protein tranlocation cost [light_Cytoplasm] + Protein processing cost [light_Cytoplasm] => 2 H+ [light_Cytoplasm] + ASN_tRNAs [light_Cytoplasm] + pASN [light_Biomass] | several | - | - | -
pSER_biomass | H2O [light_Cytoplasm] + Protein polymerisation cost [light_Cytoplasm] + Protein tranlocation cost [light_Cytoplasm] + Protein processing cost [light_Cytoplasm] + Charged SER tRNAs [light_Cytoplasm] => 2 H+ [light_Cytoplasm] + SER_tRNAs [light_Cytoplasm] + pSER [light_Biomass] | several | - | - | -
pVAL_biomass | H2O [light_Cytoplasm] + Protein polymerisation cost [light_Cytoplasm] + Protein tranlocation cost [light_Cytoplasm] + Charged VAL tRNAs [light_Cytoplasm] + Protein processing cost [light_Cytoplasm] => VAL_tRNAs [light_Cytoplasm] + 2 H+ [light_Cytoplasm] + pVAL [light_Biomass] | several | - | - | -
pGLU_biomass | H2O [light_Cytoplasm] + Protein polymerisation cost [light_Cytoplasm] + Charged GLT tRNAs [light_Cytoplasm] + Protein tranlocation cost [light_Cytoplasm] + Protein processing cost [light_Cytoplasm] => 2 H+ [light_Cytoplasm] + pGLU [light_Biomass] + GLT_tRNAs [light_Cytoplasm] | several | - | - | -
pPHE_biomass | H2O [light_Cytoplasm] + Protein polymerisation cost [light_Cytoplasm] + Charged PHE tRNAs [light_Cytoplasm] + Protein tranlocation cost [light_Cytoplasm] + Protein processing cost [light_Cytoplasm] => 2 H+ [light_Cytoplasm] + pPHE [light_Biomass] + PHE_tRNAs [light_Cytoplasm] | several | - | - | -
Protein Processing c | 0.1989 ATP + 0.306 H2O + 0.1071 aATP => 0.1683 H+ + 0.153 aADP + 0.153 ADP + 0.2142 Pi + 0.0918 aPi + Protein processing cost | light_Cytoplasm | - | - | -
FattyAcid_biomass | 0.65 ATP [light_Cytoplasm] + H2O [light_Cytoplasm] + Palmitate [light_Cytoplasm] + 0.35 aATP [light_Cytoplasm] => 0.35 aPPI [light_Cytoplasm] + 0.65 PPi [light_Cytoplasm] + FattyAcid [light_Biomass] + AMP [light_Cytoplasm] | several | - | - | -
PROTON PPi rev vc | 0.25 H+ [light_Cytoplasm] + H2O [light_Cytoplasm] + 0.35 aPPI [light_Cytoplasm] + 0.65 PPi [light_Cytoplasm] => H+ [light_Vacuole] + 1.4 Pi [light_Cytoplasm] + 0.6 aPi [light_Cytoplasm] | several | - | - | -
INORGPYROPHOSPHAT-RXN:Inorganic pyrophosphatase | H2O + 0.35 aPPI + 0.65 PPi => 0.75 H+ + 1.4 Pi + 0.6 aPi | light_Cytoplasm | 3.6.1.1 | COBRAProtein455 or COBRAProtein445 or COBRAProtein439 or COBRAProtein447 or COBRAProtein451 or COBRAProtein440 or COBRAProtein456 or COBRAProtein443 or COBRAProtein442 or COBRAProtein441 or COBRAProtein448 or COBRAProtein458 or COBRAProtein444 or COBRAProtein457 or COBRAProtein449 or COBRAProtein450 or COBRAProtein459 or COBRAProtein453 or COBRAProtein452 or COBRAProtein446 or COBRAProtein454 | -
PROTON ATPase c | 0.45 H+ [light_Cytoplasm] + 0.65 ATP [light_Cytoplasm] + H2O [light_Cytoplasm] + 0.35 aATP [light_Cytoplasm] => H+ [light_Extracellular] + 0.5 aADP [light_Cytoplasm] + 0.5 ADP [light_Cytoplasm] + 0.7 Pi [light_Cytoplasm] + 0.3 aPi [light_Cytoplasm] | several | - | - | -
ATPase_tx | 0.65 ATP + H2O + 0.35 aATP => 0.55 H+ + 0.5 aADP + 0.5 ADP + 0.7 Pi + 0.3 aPi | light_Cytoplasm | - | - | -
PROTONATP rev vc | 1.45 H+ [light_Cytoplasm] + 0.65 ATP [light_Cytoplasm] + H2O [light_Cytoplasm] + 0.35 aATP [light_Cytoplasm] => 0.5 aADP [light_Cytoplasm] + 0.5 ADP [light_Cytoplasm] + 2 H+ [light_Vacuole] + 0.7 Pi [light_Cytoplasm] + 0.3 aPi [light_Cytoplasm] | several | - | - | -
AMP ATP xc | 0.65 ATP [light_Cytoplasm] + AMP [light_Peroxisome] + 0.35 aATP [light_Cytoplasm] + 0.35 H+ [light_Peroxisome] <=> 0.65 ATP [light_Peroxisome] + 0.35 H+ [light_Cytoplasm] + 0.35 aATP [light_Peroxisome] + AMP [light_Cytoplasm] | several | - | - | -
HEXOKINASE-RXN MANNOSE c | MANNOSE [light_Cytoplasm] + 0.65 ATP [light_Cytoplasm] + 0.35 aATP [light_Cytoplasm] => 0.8 ADP [light_Plastid] + MANNOSE-6P [light_Cytoplasm] + 1.15 H+ [light_Plastid] + 0.2 aADP [light_Plastid] | several | 2.7.1.1 | - | -
MANNOSE-6-PHOSPHATE-6-REDUCTASE-RXN_c | NADPH + H+ + MANNOSE-6P => NADP + MANNITOL_1P | light_Cytoplasm | - | - | -
MANNITOL-1-PHOSPHATASE-RXN_c | 0.3 H+ + H2O + MANNITOL_1P => D-Mannitol + 0.7 Pi + 0.3 aPi | light_Cytoplasm | - | - | -
1.1.1.255-RXN_c | D-Mannitol + NAD => H+ + MANNOSE + NADH | light_Cytoplasm | - | - | -
Plastidial ATP Synthase p | 2.4 ADP [light_Plastid] + 14 H+ [light_Thylakoid] + 3 Pi [light_Plastid] + 0.6 aADP [light_Plastid] => 0.3 aATP [light_Plastid] + 2.7 ATP [light_Plastid] + 11.3 H+ [light_Plastid] + 3 H2O [light_Plastid] | several | - | - | -
Pi PROTON mc | H+ [dark_Mitochondrion] + Pi [dark_Mitochondrion] <=> 0.7 H+ [dark_Cytoplasm] + 0.7 Pi [dark_Cytoplasm] + 0.3 aPi [dark_Cytoplasm] | several | - | - | -
PEP Pi pc | 0.7 Pi [dark_Cytoplasm] + 0.3 aPi [dark_Cytoplasm] + PHOSPHO-ENOL-PYRUVATE [dark_Plastid] <=> 0.3 H+ [dark_Cytoplasm] + Pi [dark_Plastid] + PHOSPHO-ENOL-PYRUVATE [dark_Cytoplasm] | several | - | - | -
MANNPGUANYLTRANGDP RXN c | GDP-MANNOSE + 0.7 Pi + 0.3 aPi => 0.5 GDP + 0.8 H+ + MANNOSE-1P + 0.5 aGDP | dark_Cytoplasm | - | - | -
RXN0-5184:Phosphorylase | Heteroglycans + 0.7 Pi + 0.3 aPi <=> GLC-1-P + 0.3 H+ | dark_Cytoplasm | 2.4.1.1 | COBRAProtein70 or COBRAProtein68 or COBRAProtein67 or COBRAProtein69 | -
3PGA Pi pc | 3-Phosphoglycerate [dark_Plastid] + 0.7 Pi [dark_Cytoplasm] + 0.3 aPi [dark_Cytoplasm] <=> 0.3 H+ [dark_Cytoplasm] + 3-Phosphoglycerate [dark_Cytoplasm] + Pi [dark_Plastid] | several | - | - | -
DHAP 3PGA pc | 3-Phosphoglycerate [dark_Cytoplasm] + DIHYDROXY-ACETONE-PHOSPHATE [dark_Plastid] <=> DIHYDROXY-ACETONE-PHOSPHATE [dark_Cytoplasm] + 3-Phosphoglycerate [dark_Plastid] | several | - | - | -
DHAP Pi pc | DIHYDROXY-ACETONE-PHOSPHATE [dark_Plastid] + 0.7 Pi [dark_Cytoplasm] + 0.3 aPi [dark_Cytoplasm] <=> 0.3 H+ [dark_Cytoplasm] + DIHYDROXY-ACETONE-PHOSPHATE [dark_Cytoplasm] + Pi [dark_Plastid] | several | - | - | -
GAP 3PGA pc | 3-Phosphoglycerate [dark_Cytoplasm] + Glyceraldehyde3-phosphate [dark_Plastid] <=> 3-Phosphoglycerate [dark_Plastid] + Glyceraldehyde3-phosphate [dark_Cytoplasm] | several | - | - | -
GAP Pi pc | Glyceraldehyde3-phosphate [dark_Plastid] + 0.7 Pi [dark_Cytoplasm] + 0.3 aPi [dark_Cytoplasm] <=> 0.3 H+ [dark_Cytoplasm] + Glyceraldehyde3-phosphate [dark_Cytoplasm] + Pi [dark_Plastid] | several | - | - | -
RXN 10786 c | 0.7 Pi + GDP-D-GLUCOSE + 0.3 aPi => GLC-1-P + 0.5 GDP + 0.8 H+ + 0.5 aGDP | dark_Cytoplasm | - | - | -
G6P Pi pc | GLC-6-P [dark_Plastid] + 0.7 Pi [dark_Cytoplasm] + 0.3 aPi [dark_Cytoplasm] <=> 0.3 H+ [dark_Cytoplasm] + GLC-6-P [dark_Cytoplasm] + Pi [dark_Plastid] | several | - | - | -
X5P Pi pc | XYLULOSE-5-PHOSPHATE [dark_Plastid] + 0.7 Pi [dark_Cytoplasm] + 0.3 aPi [dark_Cytoplasm] <=> 0.3 H+ [dark_Cytoplasm] + Pi [dark_Plastid] + XYLULOSE-5-PHOSPHATE [dark_Cytoplasm] | several | - | - | -
Pi_xc | 0.3 H+ [dark_Cytoplasm] + 0.7 Pi [dark_Peroxisome] + 0.3 aPi [dark_Peroxisome] <=> 0.7 Pi [dark_Cytoplasm] + 0.3 H+ [dark_Peroxisome] + 0.3 aPi [dark_Cytoplasm] | several | - | - | -
ATP ADP Pi pc | 0.1 aATP [dark_Plastid] + 0.9 ATP [dark_Plastid] + 0.1 H+ [dark_Plastid] + 0.5 aADP [dark_Cytoplasm] + 0.5 ADP [dark_Cytoplasm] + 0.7 Pi [dark_Cytoplasm] + 0.3 aPi [dark_Cytoplasm] <=> 0.8 ADP [dark_Plastid] + 0.45 H+ [dark_Cytoplasm] + 0.65 ATP [dark_Cytoplasm] + Pi [dark_Plastid] + 0.35 aATP [dark_Cytoplasm] + 0.2 aADP [dark_Plastid] | several | - | - | -
ADP_pc | 0.8 ADP [dark_Plastid] + 0.5 H+ [dark_Cytoplasm] + 0.2 aADP [dark_Plastid] <=> 0.2 H+ [dark_Plastid] + 0.5 aADP [dark_Cytoplasm] + 0.5 ADP [dark_Cytoplasm] | several | - | - | -
ATP ADP mc | 0.1 aATP [dark_Mitochondrion] + 0.1 H+ [dark_Mitochondrion] + 0.9 ATP [dark_Mitochondrion] + 0.5 aADP [dark_Cytoplasm] + 0.5 ADP [dark_Cytoplasm] <=> 0.8 ADP [dark_Mitochondrion] + 0.15 H+ [dark_Cytoplasm] + 0.65 ATP [dark_Cytoplasm] + 0.35 aATP [dark_Cytoplasm] + 0.2 aADP [dark_Mitochondrion] | several | - | - | -
Mitochondrial ATP Synthase m | 2.4 ADP [dark_Mitochondrion] + 10 H+ [dark_Mitochondrial intermembrane space] + 3 Pi [dark_Mitochondrion] + 0.6 aADP [dark_Mitochondrion] => 0.3 aATP [dark_Mitochondrion] + 7.3 H+ [dark_Mitochondrion] + 2.7 ATP [dark_Mitochondrion] + 3 H2O [dark_Mitochondrion] | several | - | - | -
ATP AMP mc | 0.1 aATP [dark_Mitochondrion] + 0.35 H+ [dark_Cytoplasm] + 0.9 ATP [dark_Mitochondrion] + AMP [dark_Cytoplasm] <=> 0.1 H+ [dark_Mitochondrion] + 0.65 ATP [dark_Cytoplasm] + AMP [dark_Mitochondrion] + 0.35 aATP [dark_Cytoplasm] | several | - | - | -
ATP_pc | 0.1 aATP [dark_Plastid] + 0.35 H+ [dark_Cytoplasm] + 0.9 ATP [dark_Plastid] <=> 0.1 H+ [dark_Plastid] + 0.65 ATP [dark_Cytoplasm] + 0.35 aATP [dark_Cytoplasm] | several | - | - | -
Protein Translocation c | 0.93925 ATP + 1.445 H2O + 0.50575 aATP => 0.79475 H+ + 0.7225 aADP + 0.7225 ADP + 1.0115 Pi + Protein tranlocation cost + 0.4335 aPi | dark_Cytoplasm | - | - | -
pLEU_biomass | H2O [dark_Cytoplasm] + Charged LEU tRNAs [dark_Cytoplasm] + Protein polymerisation cost [dark_Cytoplasm] + Protein tranlocation cost [dark_Cytoplasm] + Protein processing cost [dark_Cytoplasm] => pLEU [dark_Biomass] + 2 H+ [dark_Cytoplasm] + LEU_tRNAs [dark_Cytoplasm] | several | - | - | -
Biomass_tx | 0.359404 pLEU + 0.248709 pARG + 0.312042 pVAL + 0.45611 pALA + 0.244231 pASP + 1.8 K + 0.0787758 pHIS + 0.108684 pMET + 0.206566 pTHR + 0.88 Ca + 0.165404 pTYR + 0.237379 pPHE + 0.58 Mg + 0.364526 pSER + 0.256442 pLYS + 0.206566 pGLY + 0.29439 pGLN + 0.29439 pGLU + 0.164931 pILE + 0.244231 pASN => | dark_Biomass | - | - | -
pHIS_biomass | Charged HIS tRNAs [dark_Cytoplasm] + H2O [dark_Cytoplasm] + Protein polymerisation cost [dark_Cytoplasm] + Protein tranlocation cost [dark_Cytoplasm] + Protein processing cost [dark_Cytoplasm] => 2 H+ [dark_Cytoplasm] + pHIS [dark_Biomass] + HIS_tRNAs [dark_Cytoplasm] | several | - | - | -
pGLY_biomass | Charged GLY tRNAs [dark_Cytoplasm] + H2O [dark_Cytoplasm] + Protein polymerisation cost [dark_Cytoplasm] + Protein tranlocation cost [dark_Cytoplasm] + Protein processing cost [dark_Cytoplasm] => 2 H+ [dark_Cytoplasm] + GLY_tRNAs [dark_Cytoplasm] + pGLY [dark_Biomass] | several | - | - | -
pTHR_biomass | H2O [dark_Cytoplasm] + Protein polymerisation cost [dark_Cytoplasm] + Charged THR tRNAs [dark_Cytoplasm] + Protein tranlocation cost [dark_Cytoplasm] + Protein processing cost [dark_Cytoplasm] => 2 H+ [dark_Cytoplasm] + pTHR [dark_Biomass] + THR_tRNAs [dark_Cytoplasm] | several | - | - | -
pALA_biomass | H2O [dark_Cytoplasm] + Protein polymerisation cost [dark_Cytoplasm] + Charged ALA tRNAs [dark_Cytoplasm] + Protein tranlocation cost [dark_Cytoplasm] + Protein processing cost [dark_Cytoplasm] => 2 H+ [dark_Cytoplasm] + pALA [dark_Biomass] + ALA_tRNAs [dark_Cytoplasm] | several | - | - | -
pARG_biomass | H2O [dark_Cytoplasm] + Charged ARG tRNAs [dark_Cytoplasm] + Protein polymerisation cost [dark_Cytoplasm] + Protein tranlocation cost [dark_Cytoplasm] + Protein processing cost [dark_Cytoplasm] => pARG [dark_Biomass] + 2 H+ [dark_Cytoplasm] + ARG_tRNAs [dark_Cytoplasm] | several | - | - | -
pMET_biomass | Charged MET tRNAs [dark_Cytoplasm] + H2O [dark_Cytoplasm] + Protein polymerisation cost [dark_Cytoplasm] + Protein tranlocation cost [dark_Cytoplasm] + Protein processing cost [dark_Cytoplasm] => 2 H+ [dark_Cytoplasm] + pMET [dark_Biomass] + MET_tRNAs [dark_Cytoplasm] | several | - | - | -
pTYR_biomass | H2O [dark_Cytoplasm] + Protein polymerisation cost [dark_Cytoplasm] + Charged TYR tRNAs [dark_Cytoplasm] + Protein tranlocation cost [dark_Cytoplasm] + Protein processing cost [dark_Cytoplasm] => 2 H+ [dark_Cytoplasm] + pTYR [dark_Biomass] + TYR_tRNAs [dark_Cytoplasm] | several | - | - | -
pASP_biomass | H2O [dark_Cytoplasm] + Protein polymerisation cost [dark_Cytoplasm] + Charged ASP tRNAs [dark_Cytoplasm] + Protein tranlocation cost [dark_Cytoplasm] + Protein processing cost [dark_Cytoplasm] => 2 H+ [dark_Cytoplasm] + pASP [dark_Biomass] + ASP_tRNAs [dark_Cytoplasm] | several | - | - | -
pLYS_biomass | H2O [dark_Cytoplasm] + Protein polymerisation cost [dark_Cytoplasm] + Charged LYS tRNAs [dark_Cytoplasm] + Protein tranlocation cost [dark_Cytoplasm] + Protein processing cost [dark_Cytoplasm] => 2 H+ [dark_Cytoplasm] + LYS_tRNAs [dark_Cytoplasm] + pLYS [dark_Biomass] | several | - | - | -
pILE_biomass | H2O [dark_Cytoplasm] + Protein polymerisation cost [dark_Cytoplasm] + Charged ILE tRNAs [dark_Cytoplasm] + Protein tranlocation cost [dark_Cytoplasm] + Protein processing cost [dark_Cytoplasm] => 2 H+ [dark_Cytoplasm] + pILE [dark_Biomass] + ILE_tRNAs [dark_Cytoplasm] | several | - | - | -
pGLN_biomass | H2O [dark_Cytoplasm] + Protein polymerisation cost [dark_Cytoplasm] + Charged GLN tRNAs [dark_Cytoplasm] + Protein tranlocation cost [dark_Cytoplasm] + Protein processing cost [dark_Cytoplasm] => 2 H+ [dark_Cytoplasm] + GLN_tRNAs [dark_Cytoplasm] + pGLN [dark_Biomass] | several | - | - | -
pSER_biomass | H2O [dark_Cytoplasm] + Protein polymerisation cost [dark_Cytoplasm] + Protein tranlocation cost [dark_Cytoplasm] + Protein processing cost [dark_Cytoplasm] + Charged SER tRNAs [dark_Cytoplasm] => 2 H+ [dark_Cytoplasm] + SER_tRNAs [dark_Cytoplasm] + pSER [dark_Biomass] | several | - | - | -
pASN_biomass | H2O [dark_Cytoplasm] + Protein polymerisation cost [dark_Cytoplasm] + Charged ASN tRNAs [dark_Cytoplasm] + Protein tranlocation cost [dark_Cytoplasm] + Protein processing cost [dark_Cytoplasm] => 2 H+ [dark_Cytoplasm] + ASN_tRNAs [dark_Cytoplasm] + pASN [dark_Biomass] | several | - | - | -
pVAL_biomass | H2O [dark_Cytoplasm] + Protein polymerisation cost [dark_Cytoplasm] + Protein tranlocation cost [dark_Cytoplasm] + Charged VAL tRNAs [dark_Cytoplasm] + Protein processing cost [dark_Cytoplasm] => VAL_tRNAs [dark_Cytoplasm] + 2 H+ [dark_Cytoplasm] + pVAL [dark_Biomass] | several | - | - | -
pGLU_biomass | H2O [dark_Cytoplasm] + Protein polymerisation cost [dark_Cytoplasm] + Charged GLT tRNAs [dark_Cytoplasm] + Protein tranlocation cost [dark_Cytoplasm] + Protein processing cost [dark_Cytoplasm] => 2 H+ [dark_Cytoplasm] + pGLU [dark_Biomass] + GLT_tRNAs [dark_Cytoplasm] | several | - | - | -
pPHE_biomass | H2O [dark_Cytoplasm] + Protein polymerisation cost [dark_Cytoplasm] + Charged PHE tRNAs [dark_Cytoplasm] + Protein tranlocation cost [dark_Cytoplasm] + Protein processing cost [dark_Cytoplasm] => 2 H+ [dark_Cytoplasm] + pPHE [dark_Biomass] + PHE_tRNAs [dark_Cytoplasm] | several | - | - | -
Protein Processing c | 0.1989 ATP + 0.306 H2O + 0.1071 aATP => 0.1683 H+ + 0.153 aADP + 0.153 ADP + 0.2142 Pi + 0.0918 aPi + Protein processing cost | dark_Cytoplasm | - | - | -
FattyAcid_biomass | 0.65 ATP [dark_Cytoplasm] + H2O [dark_Cytoplasm] + Palmitate [dark_Cytoplasm] + 0.35 aATP [dark_Cytoplasm] => 0.35 aPPI [dark_Cytoplasm] + 0.65 PPi [dark_Cytoplasm] + FattyAcid [dark_Biomass] + AMP [dark_Cytoplasm] | several | - | - | -
PROTON PPi rev vc | 0.25 H+ [dark_Cytoplasm] + H2O [dark_Cytoplasm] + 0.35 aPPI [dark_Cytoplasm] + 0.65 PPi [dark_Cytoplasm] => H+ [dark_Vacuole] + 1.4 Pi [dark_Cytoplasm] + 0.6 aPi [dark_Cytoplasm] | several | - | - | -
INORGPYROPHOSPHAT-RXN:Inorganic pyrophosphatase | H2O + 0.35 aPPI + 0.65 PPi => 0.75 H+ + 1.4 Pi + 0.6 aPi | dark_Cytoplasm | 3.6.1.1 | COBRAProtein455 or COBRAProtein445 or COBRAProtein439 or COBRAProtein447 or COBRAProtein451 or COBRAProtein440 or COBRAProtein456 or COBRAProtein443 or COBRAProtein442 or COBRAProtein441 or COBRAProtein448 or COBRAProtein458 or COBRAProtein444 or COBRAProtein457 or COBRAProtein449 or COBRAProtein450 or COBRAProtein459 or COBRAProtein453 or COBRAProtein452 or COBRAProtein446 or COBRAProtein454 | -
PROTON ATPase c | 0.45 H+ [dark_Cytoplasm] + 0.65 ATP [dark_Cytoplasm] + H2O [dark_Cytoplasm] + 0.35 aATP [dark_Cytoplasm] => H+ [dark_Extracellular] + 0.5 aADP [dark_Cytoplasm] + 0.5 ADP [dark_Cytoplasm] + 0.7 Pi [dark_Cytoplasm] + 0.3 aPi [dark_Cytoplasm] | several | - | - | -
ATPase_tx | 0.65 ATP + H2O + 0.35 aATP => 0.55 H+ + 0.5 aADP + 0.5 ADP + 0.7 Pi + 0.3 aPi | dark_Cytoplasm | - | - | -
PROTONATP rev vc | 1.45 H+ [dark_Cytoplasm] + 0.65 ATP [dark_Cytoplasm] + H2O [dark_Cytoplasm] + 0.35 aATP [dark_Cytoplasm] => 0.5 aADP [dark_Cytoplasm] + 0.5 ADP [dark_Cytoplasm] + 2 H+ [dark_Vacuole] + 0.7 Pi [dark_Cytoplasm] + 0.3 aPi [dark_Cytoplasm] | several | - | - | -
AMP ATP xc | 0.65 ATP [dark_Cytoplasm] + AMP [dark_Peroxisome] + 0.35 H+ [dark_Peroxisome] + 0.35 aATP [dark_Cytoplasm] <=> 0.65 ATP [dark_Peroxisome] + 0.35 H+ [dark_Cytoplasm] + 0.35 aATP [dark_Peroxisome] + AMP [dark_Cytoplasm] | several | - | - | -
HEXOKINASE-RXN MANNOSE c | MANNOSE [dark_Cytoplasm] + 0.65 ATP [dark_Cytoplasm] + 0.35 aATP [dark_Cytoplasm] => 0.8 ADP [dark_Plastid] + MANNOSE-6P [dark_Cytoplasm] + 1.15 H+ [dark_Plastid] + 0.2 aADP [dark_Plastid] | several | 2.7.1.1 | - | -
MANNOSE-6-PHOSPHATE-6-REDUCTASE-RXN_c | NADPH + H+ + MANNOSE-6P => NADP + MANNITOL_1P | dark_Cytoplasm | - | - | -
MANNITOL-1-PHOSPHATASE-RXN_c | 0.3 H+ + H2O + MANNITOL_1P => D-Mannitol + 0.7 Pi + 0.3 aPi | dark_Cytoplasm | - | - | -
1.1.1.255-RXN_c | D-Mannitol + NAD => H+ + MANNOSE + NADH | dark_Cytoplasm | - | - | -
Plastidial ATP Synthase p | 2.4 ADP [dark_Plastid] + 14 H+ [dark_Thylakoid] + 3 Pi [dark_Plastid] + 0.6 aADP [dark_Plastid] => 0.3 aATP [dark_Plastid] + 2.7 ATP [dark_Plastid] + 11.3 H+ [dark_Plastid] + 3 H2O [dark_Plastid] | several | - | - | -
SO4_pc | Sulfate [light_Plastid] <=> Sulfate [light_Cytoplasm] | several | - | - | -
SO4_pc | Sulfate [dark_Plastid] <=> Sulfate [dark_Cytoplasm] | several | - | - | -
SER_xc | L-Serine [dark_Peroxisome] <=> L-Serine [dark_Cytoplasm] | several | - | - | -
SER PROTON vc | L-Serine [dark_Cytoplasm] + H+ [dark_Vacuole] => H+ [dark_Cytoplasm] + L-Serine [dark_Vacuole] | several | - | - | -
SER PROTON rev vc | H+ [dark_Vacuole] + L-Serine [dark_Vacuole] => H+ [dark_Cytoplasm] + L-Serine [dark_Cytoplasm] | several | - | - | -
SER_mc | L-Serine [dark_Mitochondrion] <=> L-Serine [dark_Cytoplasm] | several | - | - | -
SER_pc | L-Serine [dark_Plastid] <=> L-Serine [dark_Cytoplasm] | several | - | - | -
SER_xc | L-Serine [light_Peroxisome] <=> L-Serine [light_Cytoplasm] | several | - | - | -
SER PROTON vc | L-Serine [light_Cytoplasm] + H+ [light_Vacuole] => H+ [light_Cytoplasm] + L-Serine [light_Vacuole] | several | - | - | -
SER PROTON rev vc | H+ [light_Vacuole] + L-Serine [light_Vacuole] => H+ [light_Cytoplasm] + L-Serine [light_Cytoplasm] | several | - | - | -
SER_mc | L-Serine [light_Mitochondrion] <=> L-Serine [light_Cytoplasm] | several | - | - | -
SER_pc | L-Serine [light_Plastid] <=> L-Serine [light_Cytoplasm] | several | - | - | -
SER_v_dielTransfer | L-Serine [light_Vacuole] => L-Serine [dark_Vacuole] | several | - | - | -
NADH-DEHYDROG-A-RXN:NADH dehydrogenase (ubiquinone) | 5 H+ [light_Mitochondrion] + NADH [light_Mitochondrion] + UBIQUINONE [light_Mitochondrion innermembrane interacting with cristal space] => 4 H+ [light_Mitochondrial intermembrane space] + UBIQUINOL [light_Mitochondrion innermembrane interacting with cristal space] + NAD [light_Mitochondrion] | several | - | - | -
NADH-DEHYDROG-A-RXN:NADH dehydrogenase (ubiquinone) | 5 H+ [dark_Mitochondrion] + NADH [dark_Mitochondrion] + UBIQUINONE [dark_Mitochondrion innermembrane interacting with cristal space] => 4 H+ [dark_Mitochondrial intermembrane space] + UBIQUINOL [dark_Mitochondrion innermembrane interacting with cristal space] + NAD [dark_Mitochondrion] | several | - | - | -
plastidic HS diffusion | 0.15 H+ [dark_Cytoplasm] + H2S [dark_Plastid] <=> 0.15 bHS [dark_Cytoplasm] + 0.85 H2S [dark_Cytoplasm] | several | - | - | -
H2O_ec | H2O [light_Extracellular] <=> H2O [light_Cytoplasm] | several | - | - | -
H2O_ec | H2O [dark_Extracellular] <=> H2O [dark_Cytoplasm] | several | - | - | -
plastidic HS diffusion | H2S [light_Plastid] + 0.15 H+ [light_Cytoplasm] <=> 0.15 bHS [light_Cytoplasm] + 0.85 H2S [light_Cytoplasm] | several | - | - | -
Nitrate_ec | 2 H+ [dark_Extracellular] + Nitrate [dark_Extracellular] => 2 H+ [dark_Cytoplasm] + Nitrate [dark_Cytoplasm] | several | - | - | -
NITRATE PROTON rev vc | 2 Nitrate [dark_Cytoplasm] + H+ [dark_Vacuole] => H+ [dark_Cytoplasm] + 2 Nitrate [dark_Vacuole] | several | - | - | -
NITRATE_vc | Nitrate [dark_Vacuole] => Nitrate [dark_Cytoplasm] | several | - | - | -
NITRATE_v_dielTransfer | Nitrate [light_Vacuole] <=> Nitrate [dark_Vacuole] | several | - | - | -
Nitrate_ec | 2 H+ [light_Extracellular] + Nitrate [light_Extracellular] => 2 H+ [light_Cytoplasm] + Nitrate [light_Cytoplasm] | several | - | - | -
NITRATE PROTON rev vc | 2 Nitrate [light_Cytoplasm] + H+ [light_Vacuole] => H+ [light_Cytoplasm] + 2 Nitrate [light_Vacuole] | several | - | - | -
NITRATE_vc | Nitrate [light_Vacuole] => Nitrate [light_Cytoplasm] | several | - | - | -
RXN0-5330:NADH dehydrogenase (ubiquinone) | H+ [dark_Mitochondrion] + NADPH [dark_Mitochondrion] + UBIQUINONE [dark_Mitochondrion innermembrane interacting with cristal space] => NADP [dark_Mitochondrion] + UBIQUINOL [dark_Mitochondrion innermembrane interacting with cristal space] | several | - | COBRAProtein169 or COBRAProtein163 or COBRAProtein160 or COBRAProtein156 or COBRAProtein162 or COBRAProtein165 or COBRAProtein161 or COBRAProtein170 or COBRAProtein158 or COBRAProtein164 or COBRAProtein168 or COBRAProtein152 or COBRAProtein167 or COBRAProtein171 or COBRAProtein155 or COBRAProtein159 or COBRAProtein154 or COBRAProtein153 or COBRAProtein157 or COBRAProtein166 | -